One subsystem of AGORA2 Escherichia coli EC1856, a genome-scale metabolic model of Escherichia coli EC1856, version 2.01: 8 reactions and 13 genes.

reaction | equation | compartment | EC | gene rule | PMID
2-Dehydro-3-deoxy-L-arabinonate hydro-lyase | 2-Dehydro-3-deoxy-L-pentonate => 2,5-Dioxopentanoate + H2O | cytosol | 4.2.1.43 | WP_000169624.1 or ECEC1856_RS12785 or ECEC1856_RS12880 or WP_000048190.1 | -
L-ascorbate 6-phosphate lactonase | L-ascorbate-6-phosphate + H2O => 3-keto-L-gulonate-6-phosphate + H+ | cytosol | 3.1.1.- | ECEC1856_RS01370 | -
galactarate dehydratase | D-Galactarate => 5-Dehydro-4-deoxy-D-glucarate + H2O | cytosol | 4.2.1.42 | ECEC1856_RS06935 or (WP_001226597.1 or ECEC1856_RS03490) | -
5-dehydro-4-deoxyglucarate aldolase | 5-Dehydro-4-deoxy-D-glucarate => 2-Hydroxy-3-oxopropanoate + Pyruvate | cytosol | 4.1.2.20 | ECEC1856_RS06945 | -
2-dehydro-3-deoxyglucarate aldolase (EC 4.1.2.20) | 2-Hydroxy-3-oxopropanoate + Pyruvate <=> 2-Dehydro-3-deoxy-D-glucarate | cytosol | 4.1.2.20 | ECEC1856_RS06945 | -
glucarate dehydratase | D-glucarate(2-) => 5-Dehydro-4-deoxy-D-glucarate + H2O | cytosol | 4.2.1.40 | WP_000098255.1 or WP_000250627.1 or ECEC1856_RS08660 | -
D-glucarate hydro-lyase | D-glucarate(2-) => 2-Dehydro-3-deoxy-D-glucarate + H2O | cytosol | 4.2.1.40 | WP_000098255.1 or WP_000250627.1 or ECEC1856_RS08660 | -
L-Gulono-1,4-lactone lactonohydrolase | L-gulono-1,4-lactone + H2O <=> L-gulonate + H+ | cytosol | - | WP_000635546.1 | -

Genes: WP_000169624.1, ECEC1856_RS12785, ECEC1856_RS12880, WP_000048190.1, ECEC1856_RS06945, ECEC1856_RS01370, ECEC1856_RS06935, WP_001226597.1, ECEC1856_RS03490, WP_000098255.1, WP_000250627.1, ECEC1856_RS08660, WP_000635546.1

Subsystem: Ascorbate and aldarate metabolism